Cell wall biosynthesis in Staphylococcus saprophyticus subsp. saprophyticus ATCC 15305
Subsystem of AGORA 1.03 Staphylococcus saprophyticus subsp. saprophyticus ATCC 15305, a genome-scale metabolic model of Staphylococcus saprophyticus subsp. saprophyticus ATCC 15305. It holds 70 reactions and 32 genes.

1. R07384
   CMP + 2 proton + Plasmenylethanolamine <=> 1-Alkenyl-2-acylglycerol + CDP-ethanolamine(1-)  (cytosol)
   Genes: g.966.peg.814

2. CDP-glycerol polyglycerophosphate glycerophosphotransferase
   N-Acetyl-beta-D-mannosaminyl-1,4-N-acetyl-D- glucosaminyldiphosphoundecaprenol + 45 CDPglycerol <=> 45 CMP + 45 proton + Prenol-45n teichoic acid  (cytosol)
   Genes: unknown gene and g.966.peg.1873

3. D-alanine-polyphosphoribitol ligase
   45 D-alanine + 45 ATP + Prenol-45n teichoic acid => 45 AMP + 45 Water + 45 Diphosphate + Prenol-45n teichoic acid-alanine substituted  (cytosol)
   Genes: g.966.peg.640 and g.966.peg.476 and g.966.peg.490 and g.966.peg.522

4. Teichoic acid D-alanine substituted export
   Peptidoglycan polymer (n-1 subunits) + Prenol-45n teichoic acid-alanine substituted <=> glycerol teichoic acid (n=45), linked, D-ala substituted + Undecaprenyl phosphate  (cytosol)
   Genes: (g.966.peg.2307 or g.966.peg.1268) and (g.966.peg.2082 or g.966.peg.1224 or g.966.peg.1378 or g.966.peg.2372)

5. UDP-N-acetylglucosamine:undecaprenylphosphate N-acetylglucosamine -1-phosphate transferase
   UDP-N-acetyl-alpha-D-glucosamine(2-) + Undecaprenyl phosphate => UMP + Undecaprenyl diphospho N-acetyl-glucosamine  (cytosol)
   Genes: g.966.peg.1552

6. Minor teichoic acid synthesis (n=30)
   Water + 30 UDP-N-acetyl-D-galactosamine(2-) + 30 UDPglucose <=> minor teichoic acid (acetylgalactosamine glucose phosphate, n=30) + 30 UDP + 30 UMP  (cytosol)
   Genes: unknown gene

7. teichuronic acid n=45 unlinked GalNAc-GlcA repeated
   45 UDP-N-acetyl-D-galactosamine(2-) + 45 UDP-D-glucuronate <=> 45 proton + teichuronic acid (GlcA + GalNac, 45 repeating unit) + 45 UDP + 45 UMP  (cytosol)
   Genes: unknown genes and g.966.peg.2165

8. phospho-N-acetylmuramoyl-pentapeptide-transferase (gamma-glutamate), EC 2.7.8.13
   UDP-N-acetylmuramoyl-L-alanyl-gamma-D-glutamyl-L-lysyl-D-alanyl-D-alanine + Undecaprenyl phosphate => Undecaprenyl-diphospho-N-acetylmuramoyl-L-alanyl-gamma-D-glutamyl-L-lysyl-D-alanyl-D-alanine + UMP  (cytosol)
   Genes: g.966.peg.814

9. UDP-N-acetylglucosamine-N-acetylmuramyl-(pentapeptide)pyrophosphoryl-undecaprenol N-acetylglucosamine transferase, EC 2.4.1.227
   Undecaprenyl-diphospho-N-acetylmuramoyl-L-alanyl-gamma-D-glutamyl-L-lysyl-D-alanyl-D-alanine + UDP-N-acetyl-alpha-D-glucosamine(2-) => proton + Undecaprenyl-diphospho-N-acetylmuramoyl-(N-acetylglucosamine)-L-alanyl-gamma-D-glutamyl-L-lysyl-D-alanyl-D-alanine + UDP  (cytosol)
   Genes: g.966.peg.82

10. glutamine synthetase (uaaGgla), EC 6.3.1.2, 6.3.5.-
   ATP + Ammonium + Undecaprenyl-diphospho-N-acetylmuramoyl-(N-acetylglucosamine)-L-alanyl-gamma-D-glutamyl-L-lysyl-D-alanyl-D-alanine => ADP + proton + hydrogenphosphate + Undecaprenyl-diphospho-N-acetylmuramoyl-(N-acetylglucosamine)-L-alanyl-D-isoglutaminyl-L-lysyl-D-alanyl-D-alanine  (cytosol)
   Genes: g.966.peg.851

11. phospho-N-acetylmuramoyl-pentapeptide-transferase (meso-2,6-diaminopimelate), EC 2.7.8.13
   Undecaprenyl phosphate + UDP-N-acetylmuramoyl-L-alanyl-D-glutamyl-meso-2,6-diaminopimeloyl-D-alanyl-D-alanine => Undecaprenyl-diphospho-N-acetylmuramoyl-L-alanyl-D-glutamyl-meso-2,6-diaminopimeloyl-D-alanyl-D-alanine + UMP  (cytosol)
   Genes: g.966.peg.814

12. UDP-N-acetylglucosamine-N-acetylmuramyl-(pentapeptide)pyrophosphoryl-undecaprenol N-acetylglucosamine transferase, EC 2.4.1.227
   UDP-N-acetyl-alpha-D-glucosamine(2-) + Undecaprenyl-diphospho-N-acetylmuramoyl-L-alanyl-D-glutamyl-meso-2,6-diaminopimeloyl-D-alanyl-D-alanine => proton + Undecaprenyl-diphospho-N-acetylmuramoyl-(N-acetylglucosamine)-L-ala-D-glu-meso-2,6-diaminopimeloyl-D-ala-D-ala + UDP  (cytosol)
   Genes: g.966.peg.82

13. glutamine synthetase (uaagmda), EC 6.3.1.2
   ATP + Ammonium + Undecaprenyl-diphospho-N-acetylmuramoyl-(N-acetylglucosamine)-L-ala-D-glu-meso-2,6-diaminopimeloyl-D-ala-D-ala => ADP + proton + hydrogenphosphate + Undecaprenyl-diphospho-N-acetylmuramoyl-(N-acetylglucosamine)-L-alanyl-D-glutaminyl-meso-2,6-diaminopimeloyl-D-alanyl-D-alanine  (cytosol)
   Genes: g.966.peg.851

14. Peptidoglycan subunit synthesis
   Peptidoglycan polymer (n-1 subunits) + proton + Undecaprenyl-diphospho-N-acetylmuramoyl-(N-acetylglucosamine)-L-ala-D-glu-meso-2,6-diaminopimeloyl-D-ala-D-ala => Peptidoglycan polymer (n subunits) + carbon dioxide + Undecaprenyl diphosphate  (cytosol)
   Genes: g.966.peg.400 or g.966.peg.678

15. undecaprenyl-diphosphatase
   Water + Undecaprenyl diphosphate => proton + hydrogenphosphate + Undecaprenyl phosphate  (cytosol)
   Genes: g.966.peg.1182

16. Teichoic acid glucose substituted export
   Peptidoglycan polymer (n-1 subunits) + Prenol-45n teichoic acid-glucose substituted <=> glycerol teichoic acid (n=45), linked, glucose substituted + Undecaprenyl phosphate  (cytosol)
   Genes: (g.966.peg.1378 or g.966.peg.2372 or g.966.peg.1224 or g.966.peg.2082) and (g.966.peg.1268 or g.966.peg.2307)

17. Teichoic acid unsubstituted export
   Peptidoglycan polymer (n-1 subunits) + Prenol-45n teichoic acid <=> glycerol teichoic acid (n=45), linked, unsubstituted + Undecaprenyl phosphate  (cytosol)
   Genes: (g.966.peg.1224 or g.966.peg.2372 or g.966.peg.1378 or g.966.peg.2082) and (g.966.peg.2307 or g.966.peg.1268)

18. Polyglycerol-phosphate alpha-glucosyltransferase
   Prenol-45n teichoic acid + 45 UDPglucose <=> 45 proton + Prenol-45n teichoic acid-glucose substituted + 45 UDP  (cytosol)
   Genes: unknown gene

19. Ethanolamine ammonia-lyase, EC 4.3.1.7
   Ethanolamine => acetaldehyde + Ammonium  (cytosol)
   Genes: g.966.peg.2036

20. Ethanolamine phosphorylase
   Ethanolamine + hydrogenphosphate => (2-Aminoethyl)phosphonate + Hydrogen peroxide  (cytosol)
   Genes: g.966.peg.1467

21. glucosamine-1-phosphate N-acetyltransferase, EC 2.3.1.157, 2.3.1.4
   Acetyl-CoA + D-Glucosamine 1-phosphate => N-Acetyl-D-glucosamine 1-phosphate + Coenzyme A + proton  (cytosol)
   Genes: 342451.4.peg.2104

22. glutamine synthetase (uaaAgld), EC 6.3.1.2
   ATP + Ammonium + Undecaprenyl-diphospho-N-acetylmuramoyl-(N-acetylglucosamine)-L-alanyl-D-glutamyl-L-lysyl-D-alanyl-D-alanine => ADP + proton + hydrogenphosphate + Undecaprenyl-diphospho-N-acetylmuramoyl-(N-acetylglucosamine)-L-alanyl-D-glutaminyl-L-lysyl-D-alanyl-D-alanine  (cytosol)
   Genes: g.966.peg.851

23. Hexadecanoyl(palmitoyl)-glycerol-3-phosphate O-acyltransferase
   Glycerol 3-phosphate + fa6coa,Iso-C16:0 CoA Isohexadecanoyl-CoA <=> 1-hexadecanoyl-sn-glycerol 3-phosphate + Coenzyme A  (cytosol)
   Genes: g.966.peg.625 and g.966.peg.373

24. isoheptadecanoyl-UDP-glucosyltransferase (monoglucosyl)
   1,2-Diisoheptadecanoyl-sn-glycerol + UDPglucose <=> proton + Monoglucosyl-1,2 diisoheptadecanoylglycerol + UDP  (cytosol)
   Genes: g.966.peg.280

25. isoheptadecanoyl-UDP-glucosyltransferase (diglucosyl)
   Monoglucosyl-1,2 diisoheptadecanoylglycerol + UDPglucose <=> Diglucosyl-1,2 diisoheptadecanoylglycerol + proton + UDP  (cytosol)
   Genes: g.966.peg.280

26. isoheptadecanoyl-lipoteichoic acid synthesis (n=24), linked, unsubstituted
   24 CDPglycerol + Diglucosyl-1,2 diisoheptadecanoylglycerol <=> 24 CMP + 24 proton + Isoheptadecanoyllipoteichoic acid (n=24), linked, unsubstituted  (cytosol)
   Genes: unknown gene

27. Isoheptadecanoyl-lipoteichoic acid synthesis n=24 linked glucose substituted
   Isoheptadecanoyllipoteichoic acid (n=24), linked, unsubstituted + 24 UDPglucose <=> 24 proton + Isoheptadecanoyllipoteichoic acid (n=24), linked, glucose substituted + 24 UDP  (cytosol)
   Genes: unknown gene

28. Isoheptadecanoyl-lipoteichoic acid synthesis n=24 unlinked D-alanine substituted
   24 D-alanine + 24 ATP + Isoheptadecanoyllipoteichoic acid (n=24), linked, unsubstituted => 24 AMP + 24 Water + Isoheptadecanoyllipoteichoic acid (n=24), linked, D-alanine substituted + 24 Diphosphate  (cytosol)
   Genes: g.966.peg.476

29. isoheptadecanoyl-lipoteichoic acid synthesis (n=24), linked, N-acetylglucosamine substituted
   Isoheptadecanoyllipoteichoic acid (n=24), linked, unsubstituted + 24 UDP-N-acetyl-alpha-D-glucosamine(2-) <=> 24 proton + Isoheptadecanoyllipoteichoic acid (n=24), linked, N-acetyl-D-glucosamine + 24 UDP  (cytosol)
   Genes: g.966.peg.1552

30. isopentadecanoyl-UDP-glucosyltransferase (monoglucosyl)
   1,2-Diisopentadecanoyl-sn-glycerol + UDPglucose <=> proton + Monoglucosyl-1,2 diisopentadecanoylglycerol + UDP  (cytosol)
   Genes: g.966.peg.280

31. isopentadecanoyl-UDP-glucosyltransferase (diglucosyl)
   Monoglucosyl-1,2 diisopentadecanoylglycerol + UDPglucose <=> Diglucosyl-1,2 diisopentadecanoylglycerol + proton + UDP  (cytosol)
   Genes: g.966.peg.280

32. isotetradecanoyl-UDP-glucosyltransferase (monoglucosyl)
   1,2-Diisotetradecanoyl-sn-glycerol + UDPglucose <=> proton + Monoglucosyl-1,2 diisotetradecanoylglycerol + UDP  (cytosol)
   Genes: g.966.peg.280

33. isotetradecanoyl-UDP-glucosyltransferase (diglucosyl)
   Monoglucosyl-1,2 diisotetradecanoylglycerol + UDPglucose <=> Diglucosyl-1,2 diisotetradecanoylglycerol + proton + UDP  (cytosol)
   Genes: g.966.peg.280

34. isohexadecanoyl-UDP-glucosyltransferase (monoglucosyl)
   1,2-Diisohexadecanoyl-sn-glycerol + UDPglucose <=> proton + Monoglucosyl-1,2 diisohexadecanoylglycerol + UDP  (cytosol)
   Genes: g.966.peg.280

35. isohexadecanoyl-UDP-glucosyltransferase (diglucosyl)
   Monoglucosyl-1,2 diisohexadecanoylglycerol + UDPglucose <=> Diglucosyl-1,2 diisohexadecanoylglycerol + proton + UDP  (cytosol)
   Genes: g.966.peg.280

36. Myristoyl-UDP-glucosyltransferase monoglucosyl
   1,2-Diacyl-sn-glycerol (ditetradecanoyl, n-C14:0) + UDPglucose <=> proton + Monoglucosyl-1,2 dimyristoylglycerol + UDP  (cytosol)
   Genes: g.966.peg.280

37. Myristoyl-UDP-glucosyltransferase diglucosyl
   Monoglucosyl-1,2 dimyristoylglycerol + UDPglucose <=> Diglucosyl-1,2 dimyristoylglycerol + proton + UDP  (cytosol)
   Genes: g.966.peg.280

38. phosphoglucosamine mutase, EC 5.4.2.10
   D-Glucosamine 1-phosphate <=> D-Glucosamine 6-phosphate  (cytosol)
   Genes: 342451.4.peg.1137 or 342451.4.peg.1790

39. Palmitoyl-UDP-glucosyltransferase monoglucosyl
   1,2-Diacyl-sn-glycerol (dihexadecanoyl, n-C16:0) + UDPglucose <=> proton + Monoglucosyl-1,2 dipalmitoylglycerol + UDP  (cytosol)
   Genes: g.966.peg.280

40. Palmitoyl-UDP-glucosyltransferase diglucosyl
   Monoglucosyl-1,2 dipalmitoylglycerol + UDPglucose <=> Diglucosyl-1,2 dipalmitoylglycerol + proton + UDP  (cytosol)
   Genes: g.966.peg.280

41. Stearoyl-glycerol-3-phosphate O-acyltransferase
   Glycerol 3-phosphate + Stearoyl-CoA (n-C18:0CoA) => 1-octadecanoyl-sn-glycerol 3-phosphate + Coenzyme A  (cytosol)
   Genes: g.966.peg.373 and g.966.peg.625

42. Stearoyl-UDP-glucosyltransferase monoglucosyl
   1,2-Diacyl-sn-glycerol (dioctadecanoyl, n-C18:0) + UDPglucose => proton + Monoglucosyl-1,2 distearoylglycerol + UDP  (cytosol)
   Genes: g.966.peg.280

43. Stearoyl-UDP-glucosyltransferase diglucosyl
   Monoglucosyl-1,2 distearoylglycerol + UDPglucose => Diglucosyl-1,2 distearoylglycerol + proton + UDP  (cytosol)
   Genes: g.966.peg.280

44. stearoyl-lipoteichoic acid synthesis (n=24), linked, unsubstituted
   24 CDPglycerol + Diglucosyl-1,2 distearoylglycerol <=> 24 CMP + 24 proton + Stearoyllipoteichoic acid (n=24), linked, unsubstituted  (cytosol)
   Genes: unknown gene

45. Stearoyl-lipoteichoic acsd synthesis n=24 linked glucose substituted
   Stearoyllipoteichoic acid (n=24), linked, unsubstituted + 24 UDPglucose <=> 24 proton + Stearoyllipoteichoic acid (n=24), linked, glucose substituted + 24 UDP  (cytosol)
   Genes: unknown gene

46. Stearoyl-lipoteichoic acid synthesis n=24 unlinked D-alanine substituted
   24 D-alanine + 24 ATP + Stearoyllipoteichoic acid (n=24), linked, unsubstituted => 24 AMP + 24 Water + 24 Diphosphate + Stearoyllipoteichoic acid (n=24), linked, D-alanine substituted  (cytosol)
   Genes: g.966.peg.476

47. stearoyl-lipoteichoic acid synthesis (n=24), linked, N-acetylglucosamine substituted
   Stearoyllipoteichoic acid (n=24), linked, unsubstituted + 24 UDP-N-acetyl-alpha-D-glucosamine(2-) <=> 24 proton + Stearoyllipoteichoic acid (n=24), linked, N-acetyl-D-glucosamine + 24 UDP  (cytosol)
   Genes: g.966.peg.1552

48. Tetradecanoyl-CoA(myristoyl)-glycerol-3-phosphate O-acyltransferase
   Glycerol 3-phosphate + Tetradecanoyl-CoA (n-C14:0CoA) <=> 1-tetradecanoyl-sn-glycerol 3-phosphate + Coenzyme A  (cytosol)
   Genes: g.966.peg.625 and g.966.peg.373

49. anteisoheptadecanoyl-lipoteichoic acid synthesis (n=24), linked, unsubstituted
   24 CDPglycerol + Diglucosyl-1,2 dianteisoheptadecanoylglycerol <=> Anteisoheptadecanoyllipoteichoic acid (n=24), linked, unsubstituted + 24 CMP + 24 proton  (cytosol)
   Genes: unknown gene

50. Anteisoheptadecanoyl-lipoteichoic acid synthesis n=24 linked glucose substituted
   Anteisoheptadecanoyllipoteichoic acid (n=24), linked, unsubstituted + 24 UDPglucose <=> Anteisoheptadecanoyllipoteichoic acid (n=24), linked, glucose substituted + 24 proton + 24 UDP  (cytosol)
   Genes: unknown gene

51. Anteisoheptadecanoyl-lipoteichoic acid synthesis n=24 unlinked D-alanine substituted
   Anteisoheptadecanoyllipoteichoic acid (n=24), linked, unsubstituted + 24 D-alanine + 24 ATP => Anteisoheptadecanoyllipoteichoic acid (n=24), linked, D-alanine substituted + 24 AMP + 24 Water + 24 Diphosphate  (cytosol)
   Genes: g.966.peg.476

52. anteisoheptadecanoyl-lipoteichoic acid synthesis (n=24), linked, N-acetylglucosamine substituted
   Anteisoheptadecanoyllipoteichoic acid (n=24), linked, unsubstituted + 24 UDP-N-acetyl-alpha-D-glucosamine(2-) <=> Anteisoheptadecanoyllipoteichoic acid (n=24), linked, N-acetyl-D-glucosamine + 24 proton + 24 UDP  (cytosol)
   Genes: g.966.peg.1552

53. Myristoyl-lipoteichoic acid synthesis n=24 unlinked D-alanine substituted
   24 D-alanine + 24 ATP + Myristoyllipoteichoic acid (n=24), linked, unsubstituted => 24 AMP + 24 Water + Myristoyllipoteichoic acid (n=24), linked, D-alanine substituted + 24 Diphosphate  (cytosol)
   Genes: g.966.peg.476

54. Palmitoyl-lipoteichoic acid synthesis n=24 unlinked D-alanine substituted
   24 D-alanine + 24 ATP + Palmitoyllipoteichoic acid (n=24), linked, unsubstituted => 24 AMP + 24 Water + Palmitoyllipoteichoic acid (n=24), linked, D-alanine substituted + 24 Diphosphate  (cytosol)
   Genes: g.966.peg.476

55. Anteisopentadecanoyl-lipoteichoic acid synthesis n=24 unlinked D-alanine substituted
   Anteisopentadecanoyllipoteichoic acid (n=24), linked, unsubstituted + 24 D-alanine + 24 ATP => Anteisopentadecanoyllipoteichoic acid (n=24), linked, D-alanine substituted + 24 AMP + 24 Water + 24 Diphosphate  (cytosol)
   Genes: g.966.peg.476

56. Isotetradecanoyl-lipoteichoic acid synthesis n=24 unlinked D-alanine substituted
   24 D-alanine + 24 ATP + Isotetradecanoyllipoteichoic acid (n=24), linked, unsubstituted => 24 AMP + 24 Water + Isotetradecanoyllipoteichoic acid (n=24), linked, D-alanine substituted + 24 Diphosphate  (cytosol)
   Genes: g.966.peg.476

57. Isopentadecanoyl-lipoteichoic acid synthesis n=24 unlinked D-alanine substituted
   24 D-alanine + 24 ATP + Isopentadecanoyllipoteichoic acid (n=24), linked, unsubstituted => 24 AMP + 24 Water + Isopentadecanoyllipoteichoic acid (n=24), linked, D-alanine substituted + 24 Diphosphate  (cytosol)
   Genes: g.966.peg.476

58. Isohexadecanoyl-lipoteichoic acid synthesis n=24 unlinked D-alanine substituted
   24 D-alanine + 24 ATP + Isohexadecanoyllipoteichoic acid (n=24), linked, unsubstituted => 24 AMP + 24 Water + Isohexadecanoyllipoteichoic acid (n=24), linked, D-alanine substituted + 24 Diphosphate  (cytosol)
   Genes: g.966.peg.476

59. myristoyl-lipoteichoic acid synthesis (n=24), linked, N-acetylglucosamine substituted
   Myristoyllipoteichoic acid (n=24), linked, unsubstituted + 24 UDP-N-acetyl-alpha-D-glucosamine(2-) <=> 24 proton + Myristoyllipoteichoic acid (n=24), linked, N-acetyl-D-glucosamine + 24 UDP  (cytosol)
   Genes: g.966.peg.1552

60. palmitoyl-lipoteichoic acid synthesis (n=24), linked, N-acetylglucosamine substituted
   Palmitoyllipoteichoic acid (n=24), linked, unsubstituted + 24 UDP-N-acetyl-alpha-D-glucosamine(2-) <=> 24 proton + Palmitoyllipoteichoic acid (n=24), linked, N-acetyl-D-glucosamine + 24 UDP  (cytosol)
   Genes: g.966.peg.1552

61. anteisopentadecanoyl-lipoteichoic acid synthesis (n=24), linked, N-acetylglucosamine substituted
   Anteisopentadecanoyllipoteichoic acid (n=24), linked, unsubstituted + 24 UDP-N-acetyl-alpha-D-glucosamine(2-) <=> Anteisopentadecanoyllipoteichoic acid (n=24), linked, N-acetyl-D-glucosamine + 24 proton + 24 UDP  (cytosol)
   Genes: g.966.peg.1552

62. isotetradecanoyl-lipoteichoic acid synthesis (n=24), linked, N-acetylglucosamine substituted
   Isotetradecanoyllipoteichoic acid (n=24), linked, unsubstituted + 24 UDP-N-acetyl-alpha-D-glucosamine(2-) <=> 24 proton + Isotetradecanoyllipoteichoic acid (n=24), linked, N-acetyl-D-glucosamine + 24 UDP  (cytosol)
   Genes: g.966.peg.1552

63. isopentadecanoyl-lipoteichoic acid synthesis (n=24), linked, N-acetylglucosamine substituted
   Isopentadecanoyllipoteichoic acid (n=24), linked, unsubstituted + 24 UDP-N-acetyl-alpha-D-glucosamine(2-) <=> 24 proton + Isopentadecanoyllipoteichoic acid (n=24), linked, N-acetyl-D-glucosamine + 24 UDP  (cytosol)
   Genes: g.966.peg.1552

64. isohexadecanoyl-lipoteichoic acid synthesis (n=24), linked, N-acetylglucosamine substituted
   Isohexadecanoyllipoteichoic acid (n=24), linked, unsubstituted + 24 UDP-N-acetyl-alpha-D-glucosamine(2-) <=> 24 proton + Isohexadecanoyllipoteichoic acid (n=24), linked, N-acetyl-D-glucosamine + 24 UDP  (cytosol)
   Genes: g.966.peg.1552

65. UDP-N-acetylenolpyruvoylglucosamine reductase, EC 1.3.1.98
   proton + Nicotinamide adenine dinucleotide phosphate - reduced + UDP-N-acetyl-3-O-(1-carboxyvinyl)-D-glucosamine => Nicotinamide adenine dinucleotide phosphate + UDP-N-acetylmuramate  (cytosol)
   Genes: g.966.peg.1005

66. UDP-N-acetylmuramoyl-L-alanine synthetase, EC 6.3.2.8
   L-alanine + ATP + UDP-N-acetylmuramate => ADP + proton + hydrogenphosphate + UDP-N-acetylmuramoyl-L-alanine  (cytosol)
   Genes: g.966.peg.142

67. UDP-N-acetylmuramoyl-L-alanyl-D-glutamate synthetase, EC 6.3.2.9
   ATP + D-Glutamate + UDP-N-acetylmuramoyl-L-alanine => ADP + proton + hydrogenphosphate + UDP-N-acetylmuramoyl-L-alanyl-D-glutamate  (cytosol)
   Genes: g.966.peg.942

68. UDP-N-acetylmuramoyl-L-alanyl-D-glutamyl-meso-2,6-diaminopimelate synthetase, EC 6.3.2.13
   meso-2,6-Diaminoheptanedioate + ATP + UDP-N-acetylmuramoyl-L-alanyl-D-glutamate => ADP + proton + hydrogenphosphate + UDP-N-acetylmuramoyl-L-alanyl-D-gamma-glutamyl-meso-2,6-diaminopimelate  (cytosol)
   Genes: unknown gene

69. UDP-N-acetylmuramoyl-L-alanyl-D-glutamyl-meso-2,6-diaminopimeloyl-D-alanyl-D-alanine synthetase, EC 6.3.2.10
   D-Alanyl-D-alanine + ATP + UDP-N-acetylmuramoyl-L-alanyl-D-gamma-glutamyl-meso-2,6-diaminopimelate => ADP + proton + hydrogenphosphate + UDP-N-acetylmuramoyl-L-alanyl-D-glutamyl-meso-2,6-diaminopimeloyl-D-alanyl-D-alanine  (cytosol)
   Genes: g.966.peg.2198

70. Undecaprenyl diphosphate synthase, EC 2.5.1, 2.5.1.31, 2.5.1.
   Farnesyl diphosphate + 8 Isopentenyl diphosphate => 8 Diphosphate + Undecaprenyl diphosphate  (cytosol)
   Genes: g.966.peg.760